One subsystem of MegaModel for ASV00002 from 166 GCFs (ModelSEED/ProjectNotebooks), a genome-scale metabolic model of an organism or community that the file does not name: 4 reactions and 3 genes.
The model file names no subsystems; reactions are grouped by the subsystem or pathway that their identifiers have in BiGG, VMH, KEGG or MetaCyc, so a group may be only a fragment of its pathway.

- L-isoleucine + 2-Oxoglutarate <=> 3-methyl-2-oxopentanoate + L-glutamate in the cytosol. Isoleucine Transaminase (EC 2.6.1.42), encoded by 565659.3.812_18.peg. Rhea 24804; KEGG R02199; MetaNetX MNXR96228.
- 2-Oxoglutarate + L-leucine <=> 4-methyl-2-oxopentanoate + L-glutamate in the cytosol. Leucine Transaminase (EC 2.6.1.42, 2.6.1.6, 2.6.1.67), encoded by 565659.3.812_18.peg. Rhea 18324; KEGG R01090; MetaNetX MNXR96229.
- L-valine + 2-Oxoglutarate <=> 3-methyl-2-oxobutanoate + L-glutamate in the cytosol. Valine Transaminase (EC 2.6.1.42, 2.6.1.6), encoded by 565659.3.812_18.peg. KEGG R01214; MetaNetX MNXR96230.
- S-Acetyldihydrolipoamide + Thiamine diphosphate => lipoamide + Hydroxy ethyl Thiamin diphosphate in the cytosol. Lipoamide synthase (EC 1.2.4.1), encoded by EFSG_RS11585 and EFSG_RS11580. MetaNetX MNXR79609.

Genes: 565659.3.812_18.peg, EFSG_RS11585, EFSG_RS11580

Subsystem: Valine, leucine, and isoleucine metabolism